One subsystem of m9-EX_rib__D_e:8.33-EX_cytd_e:15.0Context_Model (extrevaro/e-merlin), a genome-scale metabolic model of Escherichia coli str. K-12 substr. MG1655: 11 reactions and 14 genes.
The model file names no subsystems; reactions are grouped by the subsystem or pathway that their identifiers have in BiGG, VMH, KEGG or MetaCyc, so a group may be only a fragment of its pathway.

reaction | equation | compartment | EC | gene rule | PMID
4-(2-Aminoethyl)-1,2-benzenediol:oxygen oxidoreductase(deaminating)(flavin-containing) | Dopamine + H2O + O2 => 3,4-Dihydroxyphenylacetaldehyde + Hydrogen peroxide + Ammonium | periplasm | 1.4.3.21, 1.4.3.4, 1.4.9.2 | tynA | -
Allantoinase | Allantoin + H2O => Allantoate + H+ | cytosol | 3.5.2.5 | allB | -
Carbamate kinase | ATP C10H12N5O13P3 + CO2 + Ammonium <=> ADP C10H12N5O10P2 + Carbamoyl phosphate + 2 H+ | cytosol | 2.7.2.2 | yahI or ybcF or yqeA | -
Cyanate aminohydrolase | Cyanate + 3 H+ + Bicarbonate => 2 CO2 + Ammonium | cytosol | 4.2.1.104 | cynS | -
NADH:flavorubredoxin oxidoreductase | H+ + Nicotinamide adenine dinucleotide - reduced + 2 Nitric oxide => H2O + Nitrous oxide + Nicotinamide adenine dinucleotide | cytosol | 1.7.1.14 | norV and norW | -
Nitrate reductase (Ubiquinol-8) | Ubiquinol-8 [cytosol] + Nitrate [periplasm] => Ubiquinone-8 [cytosol] + H2O [periplasm] + Nitrite [periplasm] | several | - | napC and napB and napH and napG and napA | -
Nitrate reductase (Menaquinol-8) (periplasm) | Menaquinol 8 [cytosol] + Nitrate [periplasm] => Menaquinone 8 [cytosol] + H2O [periplasm] + Nitrite [periplasm] | several | 1.7.99.4 | napC and napB and napA | -
Nitric oxide dioxygenase | Nicotinamide adenine dinucleotide - reduced + 2 Nitric oxide + 2 O2 => H+ + Nicotinamide adenine dinucleotide + 2 Nitrate | cytosol | 1.14.12.17 | hmp | -
Nitric oxide dioxygenase | Nicotinamide adenine dinucleotide phosphate - reduced + 2 Nitric oxide + 2 O2 => H+ + Nicotinamide adenine dinucleotide phosphate + 2 Nitrate | cytosol | 1.14.12.17 | hmp | -
Phenethylamine oxidase | H2O + O2 + Phenethylamine => Hydrogen peroxide + Ammonium + Phenylacetaldehyde | periplasm | 1.4.3.21, 1.4.3.22, 1.4.3.4 | tynA | -
Tyramine:oxygen oxidoreductase(deaminating)(flavin-containing) (periplasm) | H2O + O2 + Tyramine => 4-Hydroxyphenylacetaldehyde + Hydrogen peroxide + Ammonium | periplasm | 1.4.3.21, 1.4.3.22, 1.4.3.4 | tynA | -

Subsystem: Nitrogen metabolism